Carbon metabolism - Methylotuvimicrobium alcaliphilum
KEGG pathway mah01200
Organism: Methylotuvimicrobium alcaliphilum (Prokaryotes > Bacteria > other Gammaproteobacteria > Methylotuvimicrobium)
Genes are placed on KEGG's reference pathway by orthology. The organism may not use every step.
Class: Pathway map

Carbon metabolism is the most basic aspect of life. This map presents an overall view of central carbon metabolism, where the number of carbons is shown for each compound denoted by a circle, excluding a cofactor (CoA, CoM, THF, or THMPT) that is replaced by an asterisk. The map contains carbon utilization pathways of glycolysis (map00010), pentose phosphate pathway (map00030), and citrate cycle (map00020), and six known carbon fixation pathways (map00710 and map00720) as well as some pathways of methane metabolism (map00680). The six carbon fixation pathways are: (1) reductive pentose phosphate cycle (Calvin cycle) in plants and cyanobacteria that perform oxygenic photosynthesis, (2) reductive citrate cycle in photosynthetic green sulfur bacteria and some chemolithoautotrophs, (3) 3-hydroxypropionate bi-cycle in photosynthetic green nonsulfur bacteria, two variants of 4-hydroxybutyrate pathways in Crenarchaeota called (4) hydroxypropionate-hydroxybutyrate cycle and (5) dicarboxylate-hydroxybutyrate cycle, and (6) reductive acetyl-CoA pathway in methanogenic bacteria.

## Pentose phosphate pathway (Pentose phosphate cycle) (module M00004, complete in this genome)
(1) beta-D-Glucose 6-phosphate => D-Glucono-1,5-lactone 6-phosphate. beta-D-Glucose 6-phosphate + NADP+ <=> D-Glucono-1,5-lactone 6-phosphate + NADPH + H+ (R02736, EC 1.1.1.363, 1.1.1.49). Catalysed by glucose-6-phosphate 1-dehydrogenase: zwf1 (MEALZ_3918), zwf2 (MEALZ_4018). Alternatively: beta-D-Glucose 6-phosphate + NAD+ <=> D-Glucono-1,5-lactone 6-phosphate + NADH + H+ (R10907, EC 1.1.1.363). Catalysed by glucose-6-phosphate 1-dehydrogenase: zwf1, zwf2.
(2) D-Glucono-1,5-lactone 6-phosphate => 6-Phospho-D-gluconate. D-Glucono-1,5-lactone 6-phosphate + H2O <=> 6-Phospho-D-gluconate (R02035, EC 3.1.1.31). Catalysed by 6-phosphogluconolactonase: pgl (MEALZ_3856).
(3) 6-Phospho-D-gluconate => D-Ribulose 5-phosphate. 6-Phospho-D-gluconate + NADP+ <=> D-Ribulose 5-phosphate + CO2 + NADPH + H+ (R01528, EC 1.1.1.44). Catalysed by 6-phosphogluconate dehydrogenase: gnd (MEALZ_3917). Alternatively: 6-Phospho-D-gluconate + NAD+ <=> D-Ribulose 5-phosphate + CO2 + NADH + H+ (R10221, EC 1.1.1.343). Catalysed by 6-phosphogluconate dehydrogenase: gnd.
(4) D-Ribulose 5-phosphate <=> D-Xylulose 5-phosphate (R01529, EC 5.1.3.1). Catalysed by ribulose-phosphate 3-epimerase: ppe (MEALZ_3997).
(5) From the product of step 3: D-Ribulose 5-phosphate <=> D-Ribose 5-phosphate. D-Ribose 5-phosphate <=> D-Ribulose 5-phosphate (R01056, EC 5.3.1.6). Catalysed by ribose 5-phosphate isomerase A: rpiA (MEALZ_1472), rpiA (MEALZ_3436).
(6) D-Ribose 5-phosphate + D-Xylulose 5-phosphate <=> Sedoheptulose 7-phosphate + D-Glyceraldehyde 3-phosphate. Sedoheptulose 7-phosphate + D-Glyceraldehyde 3-phosphate <=> D-Ribose 5-phosphate + D-Xylulose 5-phosphate (R01641, EC 2.2.1.1). Catalysed by transketolase: tkt (MEALZ_3951).
(7) Sedoheptulose 7-phosphate + D-Glyceraldehyde 3-phosphate <=> D-Erythrose 4-phosphate + D-Fructose 6-phosphate (R08575, EC 2.2.1.2). Catalysed by transaldolase: tal (MEALZ_3948).
(8) D-Erythrose 4-phosphate + D-Xylulose 5-phosphate <=> D-Fructose 6-phosphate + D-Glyceraldehyde 3-phosphate. D-Fructose 6-phosphate + D-Glyceraldehyde 3-phosphate <=> D-Erythrose 4-phosphate + D-Xylulose 5-phosphate (R01067, EC 2.2.1.1). Catalysed by transketolase: tkt.
(9) D-Fructose 6-phosphate <=> alpha-D-Glucose 6-phosphate. alpha-D-Glucose 6-phosphate <=> D-Fructose 6-phosphate (R13199, EC 5.3.1.9). Catalysed by glucose-6-phosphate isomerase: pgi (MEALZ_0104).
(10) alpha-D-Glucose 6-phosphate <=> beta-D-Glucose 6-phosphate (R02739, EC 5.3.1.9). Catalysed by glucose-6-phosphate isomerase: pgi.

## Citrate cycle (TCA cycle, Krebs cycle) (module M00009, complete in this genome)
(1) Acetyl-CoA + Oxaloacetate <=> Citrate. Citrate + CoA <=> Acetyl-CoA + H2O + Oxaloacetate (R00351, EC 2.3.3.1). Catalysed by citrate synthase: gltA (MEALZ_1360), gltA (MEALZ_3024).
(2) Citrate => Isocitrate. Citrate <=> cis-Aconitate + H2O (R01325, EC 4.2.1.3). Catalysed by aconitate hydratase: acnA (MEALZ_0310); aconitate hydratase 2 / 2-methylisocitrate dehydratase: acnB (MEALZ_3025). Then: Isocitrate <=> cis-Aconitate + H2O (R01900, EC 4.2.1.3). Catalysed by aconitate hydratase: acnA; aconitate hydratase 2 / 2-methylisocitrate dehydratase: acnB. Alternatively: Citrate <=> Isocitrate (R01324, EC 4.2.1.3). Catalysed by aconitate hydratase: acnA; aconitate hydratase 2 / 2-methylisocitrate dehydratase: acnB.
(3) Isocitrate => 2-Oxoglutarate. Isocitrate + NADP+ <=> Oxalosuccinate + NADPH + H+ (R01899, EC 1.1.1.42). Catalysed by isocitrate dehydrogenase: icd (MEALZ_3844). Then: Oxalosuccinate <=> 2-Oxoglutarate + CO2 (R00268, EC 1.1.1.42). Catalysed by isocitrate dehydrogenase: icd. Alternatively: Isocitrate + NADP+ <=> 2-Oxoglutarate + CO2 + NADPH + H+ (R00267, EC 1.1.1.42). Catalysed by isocitrate dehydrogenase: icd. Alternatively: Isocitrate + NAD+ <=> 2-Oxoglutarate + CO2 + NADH + H+ (R00709, EC 1.1.1.41). Catalysed by isocitrate dehydrogenase (NAD+): icd (MEALZ_3026).
(4) 2-Oxoglutarate + Enzyme N6-(lipoyl)lysine => [Dihydrolipoyllysine-residue succinyltransferase] S-succinyldihydrolipoyllysine. 2-Oxoglutarate + Thiamin diphosphate <=> 3-Carboxy-1-hydroxypropyl-ThPP + CO2 (R00621, EC 1.2.4.2). Catalysed by 2-oxoglutarate dehydrogenase E1 component: sucA (MEALZ_1580). Then: 3-Carboxy-1-hydroxypropyl-ThPP + Enzyme N6-(lipoyl)lysine <=> [Dihydrolipoyllysine-residue succinyltransferase] S-succinyldihydrolipoyllysine + Thiamin diphosphate (R03316, EC 1.2.4.2). Catalysed by 2-oxoglutarate dehydrogenase E1 component: sucA. Alternatively: 2-Oxoglutarate + Enzyme N6-(lipoyl)lysine <=> [Dihydrolipoyllysine-residue succinyltransferase] S-succinyldihydrolipoyllysine + CO2 (R01700, EC 1.2.4.2). Catalysed by 2-oxoglutarate dehydrogenase E1 component: sucA.
(5) [Dihydrolipoyllysine-residue succinyltransferase] S-succinyldihydrolipoyllysine => Succinyl-CoA + Enzyme N6-(dihydrolipoyl)lysine. Succinyl-CoA + Enzyme N6-(dihydrolipoyl)lysine <=> CoA + [Dihydrolipoyllysine-residue succinyltransferase] S-succinyldihydrolipoyllysine (R02570, EC 2.3.1.61). Catalysed by 2-oxoglutarate dehydrogenase E2 component (dihydrolipoamide succinyltransferase): sucB (MEALZ_1579).
(6) Enzyme N6-(dihydrolipoyl)lysine => Enzyme N6-(lipoyl)lysine. Enzyme N6-(dihydrolipoyl)lysine + NAD+ <=> Enzyme N6-(lipoyl)lysine + NADH + H+ (R07618, EC 1.8.1.4). Catalysed by dihydrolipoyl dehydrogenase: pdhD (MEALZ_1357), odhL (MEALZ_1578).
* Alternative to steps 4-5: 2-Oxoglutarate <=> Succinyl-CoA. 2 Reduced ferredoxin + Succinyl-CoA + CO2 + 2 H+ <=> 2 Oxidized ferredoxin + 2-Oxoglutarate + CoA (R01197, EC 1.2.7.11, 1.2.7.3). Catalysed by 2-oxoglutarate/2-oxoacid ferredoxin oxidoreductase subunit alpha: korA (MEALZ_0288); 2-oxoglutarate/2-oxoacid ferredoxin oxidoreductase subunit beta: korB (MEALZ_0287).
(7) Succinyl-CoA <=> Succinate. ATP + Succinate + CoA <=> ADP + Orthophosphate + Succinyl-CoA (R00405, EC 6.2.1.5). Catalysed by succinyl-CoA synthetase alpha subunit: sucD (MEALZ_3290); succinyl-CoA synthetase beta subunit: sucC (MEALZ_3291).
(8) Succinate <=> Fumarate. Quinone + Succinate <=> Hydroquinone + Fumarate (R02164, EC 1.3.5.1). Catalysed by succinate dehydrogenase flavoprotein subunit: sdhA (MEALZ_2680); succinate dehydrogenase iron-sulfur subunit: sdhB (MEALZ_2679); succinate dehydrogenase cytochrome b subunit: sdhC (MEALZ_2682); succinate dehydrogenase membrane anchor subunit: MEALZ_2681.
(9) Fumarate <=> (S)-Malate. (S)-Malate <=> Fumarate + H2O (R01082, EC 4.2.1.2). Catalysed by fumarate hydratase, class I: fumA (MEALZ_1827); fumarate hydratase, class II: fumC (MEALZ_0281).
(10) (S)-Malate <=> Oxaloacetate. (S)-Malate + NAD+ <=> Oxaloacetate + NADH + H+ (R00342, EC 1.1.1.37). Catalysed by malate dehydrogenase: mdh (MEALZ_3220).

## Glycolysis, core module involving three-carbon compounds (module M00002, complete in this genome)
(1) Glycerone phosphate <=> D-Glyceraldehyde 3-phosphate. D-Glyceraldehyde 3-phosphate <=> Glycerone phosphate (R01015, EC 5.3.1.1). Catalysed by triosephosphate isomerase (TIM): tpiA (MEALZ_1811).
(2) D-Glyceraldehyde 3-phosphate <=> 3-Phospho-D-glyceroyl phosphate. D-Glyceraldehyde 3-phosphate + Orthophosphate + NAD+ <=> 3-Phospho-D-glyceroyl phosphate + NADH + H+ (R01061, EC 1.2.1.12). Catalysed by glyceraldehyde 3-phosphate dehydrogenase (phosphorylating): MEALZ_0446, gap (MEALZ_3079).
(3) 3-Phospho-D-glyceroyl phosphate <=> 3-Phospho-D-glycerate. ATP + 3-Phospho-D-glycerate <=> ADP + 3-Phospho-D-glyceroyl phosphate (R01512, EC 2.7.2.3). Catalysed by phosphoglycerate kinase: pgk (MEALZ_3549).
(4) 3-Phospho-D-glycerate <=> 2-Phospho-D-glycerate. 2-Phospho-D-glycerate <=> 3-Phospho-D-glycerate (R01518, EC 5.4.2.11, 5.4.2.12). Catalysed by 2,3-bisphosphoglycerate-dependent phosphoglycerate mutase: pgm (MEALZ_p0007); 2,3-bisphosphoglycerate-independent phosphoglycerate mutase: pgm3 (MEALZ_1633).
(5) 2-Phospho-D-glycerate <=> Phosphoenolpyruvate. 2-Phospho-D-glycerate <=> Phosphoenolpyruvate + H2O (R00658, EC 4.2.1.11). Catalysed by enolase 1/2/3: eno (MEALZ_1462).
(6) Phosphoenolpyruvate => Pyruvate. ATP + Pyruvate <=> ADP + Phosphoenolpyruvate (R00200, EC 2.7.1.40). Catalysed by pyruvate kinase: pykA (MEALZ_1860), pykA (MEALZ_3080).

## Entner-Doudoroff pathway, glucose-6P => glyceraldehyde-3P + pyruvate (module M00008, complete in this genome)
(1) beta-D-Glucose 6-phosphate => D-Glucono-1,5-lactone 6-phosphate. Reaction R02736 (zwf1, zwf2), as in step 1 of module M00004.
(2) D-Glucono-1,5-lactone 6-phosphate => 6-Phospho-D-gluconate. Reaction R02035 (pgl), as in step 2 of module M00004.
(3) 6-Phospho-D-gluconate => 2-Dehydro-3-deoxy-6-phospho-D-gluconate. 6-Phospho-D-gluconate <=> 2-Dehydro-3-deoxy-6-phospho-D-gluconate + H2O (R02036, EC 4.2.1.12). Catalysed by phosphogluconate dehydratase: edd (MEALZ_1363).
(4) 2-Dehydro-3-deoxy-6-phospho-D-gluconate <=> D-Glyceraldehyde 3-phosphate + Pyruvate (R05605, EC 4.1.2.14). Catalysed by 2-dehydro-3-deoxyphosphogluconate aldolase / (4S)-4-hydroxy-2-oxoglutarate aldolase: eda (MEALZ_1362).

## Glycine cleavage system (module M00621, complete in this genome)
(1) Glycine + Lipoylprotein <=> [Protein]-S8-aminomethyldihydrolipoyllysine + CO2 (R03425, EC 1.4.4.2). Catalysed by glycine cleavage system P protein (glycine dehydrogenase): gcvP (MEALZ_1010).
(2) [Protein]-S8-aminomethyldihydrolipoyllysine + Tetrahydrofolate <=> Dihydrolipoylprotein + 5,10-Methylenetetrahydrofolate + Ammonia (R04125, EC 2.1.2.10). Catalysed by glycine cleavage system T protein (aminomethyltransferase): gcvT (MEALZ_1011).
(3) Dihydrolipoylprotein => Lipoylprotein. Dihydrolipoylprotein + NAD+ <=> Lipoylprotein + NADH + H+ (R03815, EC 1.8.1.4). Catalysed by dihydrolipoyl dehydrogenase: pdhD, odhL.
(4) From the substrate of step 2: Glycine + Tetrahydrofolate => Ammonia + 5,10-Methylenetetrahydrofolate. Glycine + Tetrahydrofolate + NAD+ <=> 5,10-Methylenetetrahydrofolate + Ammonia + CO2 + NADH + H+ (R01221, EC 1.4.1.27). Catalysed by glycine cleavage system P protein (glycine dehydrogenase): gcvP; dihydrolipoyl dehydrogenase: pdhD, odhL; glycine cleavage system T protein (aminomethyltransferase): gcvT; glycine cleavage system H protein: gcvH (MEALZ_2385).

## Serine biosynthesis, glycerate-3P => serine (module M00020, complete in this genome)
(1) 3-Phospho-D-glycerate => 3-Phosphonooxypyruvate. 3-Phospho-D-glycerate + NAD+ <=> 3-Phosphonooxypyruvate + NADH + H+ (R01513, EC 1.1.1.95). Catalysed by D-3-phosphoglycerate dehydrogenase / 2-oxoglutarate reductase: serA (MEALZ_1031).
(2) 3-Phosphonooxypyruvate => O-Phospho-L-serine. O-Phospho-L-serine + 2-Oxoglutarate <=> 3-Phosphonooxypyruvate + L-Glutamate (R04173, EC 2.6.1.52). Catalysed by phosphoserine aminotransferase: serC (MEALZ_2499).
(3) O-Phospho-L-serine => L-Serine. O-Phospho-L-serine + H2O <=> L-Serine + Orthophosphate (R00582, EC 3.1.3.3). Catalysed by phosphoserine phosphatase: PSPH (MEALZ_1032).

## Pentose phosphate pathway, archaea, fructose-6P => ribose-5P (module M00580, complete in this genome)
(1) D-Fructose 6-phosphate <=> D-arabino-Hex-3-ulose 6-phosphate. D-arabino-Hex-3-ulose 6-phosphate <=> D-Fructose 6-phosphate (R05339, EC 5.3.1.27). Catalysed by 6-phospho-3-hexuloisomerase: hpi1 (MEALZ_3952); 3-hexulose-6-phosphate synthase / 6-phospho-3-hexuloisomerase: hpsi2 (MEALZ_1912).
(2) D-arabino-Hex-3-ulose 6-phosphate <=> D-Ribulose 5-phosphate. D-Ribulose 5-phosphate + Formaldehyde <=> D-arabino-Hex-3-ulose 6-phosphate (R05338, EC 4.1.2.43). Catalysed by 3-hexulose-6-phosphate synthase: hps1 (MEALZ_3953); 3-hexulose-6-phosphate synthase / 6-phospho-3-hexuloisomerase: hpsi2.
(3) D-Ribulose 5-phosphate <=> D-Ribose 5-phosphate. Reaction R01056 (rpiA), as in step 5 of module M00004.

## Pyruvate oxidation, pyruvate => acetyl-CoA (module M00307, complete in this genome)
(1) Pyruvate + Thiamin diphosphate => 2-(alpha-Hydroxyethyl)thiamine diphosphate. Pyruvate + Thiamin diphosphate <=> 2-(alpha-Hydroxyethyl)thiamine diphosphate + CO2 (R00014, EC 1.2.4.1). Catalysed by pyruvate dehydrogenase E1 component: pdhA (MEALZ_1359).
(2) 2-(alpha-Hydroxyethyl)thiamine diphosphate + Enzyme N6-(lipoyl)lysine <=> [Dihydrolipoyllysine-residue acetyltransferase] S-acetyldihydrolipoyllysine + Thiamin diphosphate (R03270, EC 1.2.4.1). Catalysed by pyruvate dehydrogenase E1 component: pdhA.
(3) [Dihydrolipoyllysine-residue acetyltransferase] S-acetyldihydrolipoyllysine => Acetyl-CoA + Enzyme N6-(dihydrolipoyl)lysine. Acetyl-CoA + Enzyme N6-(dihydrolipoyl)lysine <=> CoA + [Dihydrolipoyllysine-residue acetyltransferase] S-acetyldihydrolipoyllysine (R02569, EC 2.3.1.12). Catalysed by pyruvate dehydrogenase E2 component (dihydrolipoyllysine-residue acetyltransferase): pdhB (MEALZ_1358).
* Alternative to steps 1-3: Pyruvate => Acetyl-CoA. Pyruvate + CoA + NAD+ <=> Acetyl-CoA + CO2 + NADH + H+ (R00209, EC 1.2.1.104). Catalysed by pyruvate dehydrogenase E1 component: pdhA; dihydrolipoyl dehydrogenase: pdhD, odhL; pyruvate dehydrogenase E2 component (dihydrolipoyllysine-residue acetyltransferase): pdhB. Alternatively: 2 Reduced ferredoxin + Acetyl-CoA + CO2 + 2 H+ <=> 2 Oxidized ferredoxin + Pyruvate + CoA (R01196, EC 1.2.7.1, 1.2.7.11). Catalysed by 2-oxoglutarate/2-oxoacid ferredoxin oxidoreductase subunit alpha: korA; 2-oxoglutarate/2-oxoacid ferredoxin oxidoreductase subunit beta: korB; pyruvate-ferredoxin/flavodoxin oxidoreductase: MEALZ_3939. Alternatively: Pyruvate + CoA + Oxidized flavodoxin <=> Acetyl-CoA + CO2 + Reduced flavodoxin (R10866, EC 1.2.8.1). Catalysed by pyruvate-ferredoxin/flavodoxin oxidoreductase: MEALZ_3939.
(4) Enzyme N6-(dihydrolipoyl)lysine => Enzyme N6-(lipoyl)lysine. Reaction R07618 (pdhD, odhL), as in step 6 of module M00009.

## Cysteine biosynthesis, serine => cysteine (module M00021, complete in this genome)
(1) L-Serine => O-Acetyl-L-serine. L-Serine + Acetyl-CoA <=> O-Acetyl-L-serine + CoA (R00586, EC 2.3.1.30). Catalysed by serine O-acetyltransferase: cysE (MEALZ_2771).
(2) O-Acetyl-L-serine + Hydrogen sulfide => L-Cysteine. O-Acetyl-L-serine + Hydrogen sulfide <=> L-Cysteine + Acetate (R00897, EC 2.5.1.47). Catalysed by cysteine synthase: cysK (MEALZ_2402).

## Phosphate acetyltransferase-acetate kinase pathway, acetyl-CoA => acetate (module M00579, complete in this genome)
(1) Acetyl-CoA <=> Acetyl phosphate. Acetyl-CoA + Orthophosphate <=> CoA + Acetyl phosphate (R00230, EC 2.3.1.8). Catalysed by phosphate acetyltransferase: pta (MEALZ_2342).
(2) Acetyl phosphate <=> Acetate. ATP + Acetate <=> ADP + Acetyl phosphate (R00315, EC 2.7.2.1). Catalysed by acetate kinase: ackA (MEALZ_2853).

## Methane oxidation, methanotroph, methane => formaldehyde (module M00174, complete in this genome)
(1) Methane => Methanol. Methane + Hydroquinone + Oxygen <=> Methanol + Quinone + H2O (R09518, EC 1.14.18.3). Catalysed by methane monooxygenase subunit A: pmoA (MEALZ_0515); methane/ammonia monooxygenase subunit B: pmoB (MEALZ_0516); methane/ammonia monooxygenase subunit C: pmoC (MEALZ_0514).
(2) Methanol => Formaldehyde. Methanol + 2 Ferricytochrome cL <=> Formaldehyde + 2 Ferrocytochrome cL + 2 H+ (R01146, EC 1.1.2.7). Catalysed by methanol dehydrogenase (cytochrome c) subunit 1: mxaF (MEALZ_3448); methanol dehydrogenase (cytochrome c) subunit 2: mxaI (MEALZ_3445).

## Reductive citrate cycle (Arnon-Buchanan cycle) (module M00173, partly present)
(1) Acetyl-CoA <=> Pyruvate. Reaction R01196 (korA, korB, MEALZ_3939), as in the alternative to steps 1-3 of module M00307. Alternatively: Reaction R10866 (MEALZ_3939), as in the alternative to steps 1-3 of module M00307.
(2) Pyruvate => Phosphoenolpyruvate. ATP + Pyruvate + H2O <=> AMP + Phosphoenolpyruvate + Orthophosphate (R00199, EC 2.7.9.2). Catalysed by pyruvate, water dikinase: ppsA (MEALZ_1836). Alternatively: ATP + Pyruvate + Orthophosphate <=> AMP + Phosphoenolpyruvate + Diphosphate (R00206, EC 2.7.9.1). Catalysed by pyruvate, orthophosphate dikinase: PPDK (MEALZ_1703).
(3) Phosphoenolpyruvate => Oxaloacetate. Reaction R00345. No gene is listed for this step.
* Alternative to steps 2-3: Pyruvate => Oxaloacetate. ATP + Pyruvate + HCO3- <=> ADP + Orthophosphate + Oxaloacetate (R00344, EC 6.4.1.1). Catalysed by pyruvate carboxylase subunit A: accC (MEALZ_2339); pyruvate carboxylase subunit B: oadA (MEALZ_2340).
(4) Oxaloacetate <=> (S)-Malate. Reaction R00342 (mdh), as in step 10 of module M00009.
(5) (S)-Malate <=> Fumarate. Reaction R01082 (fumA, fumC), as in step 9 of module M00009.
(6) Fumarate <=> Succinate. Reaction R02164 (sdhA, sdhB, sdhC, MEALZ_2681), as in step 8 of module M00009.
(7) Succinate <=> Succinyl-CoA. Reaction R00405 (sucD, sucC), as in step 7 of module M00009.
(8) Succinyl-CoA <=> 2-Oxoglutarate. Reaction R01197 (korA, korB), as in the alternative to steps 4-5 of module M00009.
(9) 2-Oxoglutarate <=> Isocitrate. Reaction R00267 (icd), as in step 3 of module M00009.
(10) Isocitrate => cis-Aconitate. Reaction R01900 (acnA, acnB), as in step 2 of module M00009.
(11) cis-Aconitate => Citrate. Reaction R01325 (acnA, acnB), as in step 2 of module M00009.
(12) Citrate => (3S)-Citryl-CoA. Reaction R01322. No gene is listed for this step.
(13) (3S)-Citryl-CoA => Oxaloacetate + Acetyl-CoA. Reaction R00354. No gene is listed for this step.

## Reductive pentose phosphate cycle (Calvin cycle) (module M00165, partly present)
(1) CO2 + D-Ribulose 1,5-bisphosphate => 3-Phospho-D-glycerate. Reaction R00024. No gene is listed for this step.
(2) 3-Phospho-D-glycerate <=> 3-Phospho-D-glyceroyl phosphate. Reaction R01512 (pgk), as in step 3 of module M00002.
(3) 3-Phospho-D-glyceroyl phosphate <=> D-Glyceraldehyde 3-phosphate. Reaction R01061 (MEALZ_0446, gap), as in step 2 of module M00002.
(4) D-Glyceraldehyde 3-phosphate <=> Glycerone phosphate. Reaction R01015 (tpiA), as in step 1 of module M00002.
(5) D-Glyceraldehyde 3-phosphate + Glycerone phosphate <=> D-Fructose 1,6-bisphosphate. D-Fructose 1,6-bisphosphate <=> Glycerone phosphate + D-Glyceraldehyde 3-phosphate (R01068, EC 4.1.2.13). Catalysed by fructose-bisphosphate aldolase, class I: MEALZ_p0115; fructose-bisphosphate aldolase, class II: cbbA (MEALZ_3793), fbaA (MEALZ_3947).
(6) D-Fructose 1,6-bisphosphate => D-Fructose 6-phosphate. D-Fructose 1,6-bisphosphate + H2O <=> D-Fructose 6-phosphate + Orthophosphate (R00762, EC 3.1.3.11). Catalysed by fructose-1,6-bisphosphatase I: fbp (MEALZ_2859).
(7) D-Fructose 6-phosphate + D-Glyceraldehyde 3-phosphate <=> D-Erythrose 4-phosphate + D-Xylulose 5-phosphate. Reaction R01067 (tkt), as in step 8 of module M00004.
(8) D-Erythrose 4-phosphate + Glycerone phosphate => Sedoheptulose 1,7-bisphosphate. Sedoheptulose 1,7-bisphosphate <=> Glycerone phosphate + D-Erythrose 4-phosphate (R01829, EC 4.1.2.13). Catalysed by fructose-bisphosphate aldolase, class I: MEALZ_p0115; fructose-bisphosphate aldolase, class II: cbbA, fbaA.
(9) From the product of step 7: D-Erythrose 4-phosphate + D-Fructose 6-phosphate <=> Sedoheptulose 7-phosphate + D-Glyceraldehyde 3-phosphate. Reaction R08575 (tal), as in step 7 of module M00004.
(10) From the product of step 8: Sedoheptulose 1,7-bisphosphate => Sedoheptulose 7-phosphate. Reaction R01845. No gene is listed for this step.
(11) Sedoheptulose 7-phosphate + D-Glyceraldehyde 3-phosphate <=> D-Ribose 5-phosphate + D-Xylulose 5-phosphate. Reaction R01641 (tkt), as in step 6 of module M00004.
(12) D-Ribose 5-phosphate <=> D-Ribulose 5-phosphate. Reaction R01056 (rpiA), as in step 5 of module M00004.
(13) From the product of step 11: D-Xylulose 5-phosphate <=> D-Ribulose 5-phosphate. Reaction R01529 (ppe), as in step 4 of module M00004.
(14) D-Ribulose 5-phosphate => D-Ribulose 1,5-bisphosphate. Reaction R01523. No gene is listed for this step.

## Formaldehyde assimilation, serine pathway (module M00346, partly present)
(1) Glycine => L-Serine. 5,10-Methylenetetrahydrofolate + Glycine + H2O <=> Tetrahydrofolate + L-Serine (R00945, EC 2.1.2.1). Catalysed by glycine hydroxymethyltransferase: glyA (MEALZ_3223).
(2) L-Serine => Hydroxypyruvate. L-Serine + Glyoxylate <=> Hydroxypyruvate + Glycine (R00588, EC 2.6.1.45). Catalysed by alanine-glyoxylate transaminase / serine-glyoxylate transaminase / serine-pyruvate transaminase: sgaA (MEALZ_3218).
(3) Hydroxypyruvate => D-Glycerate. Reaction R01388. No gene is listed for this step.
(4) D-Glycerate => 2-Phospho-D-glycerate. D-Glycerate + ATP <=> 2-Phospho-D-glycerate + ADP (R08572, EC 2.7.1.165). Catalysed by glycerate 2-kinase: gck2 (MEALZ_3222).
(5) 2-Phospho-D-glycerate <=> Phosphoenolpyruvate. Reaction R00658 (eno), as in step 5 of module M00002.
(6) Phosphoenolpyruvate => Oxaloacetate. Reaction R00345. No gene is listed for this step.
(7) Oxaloacetate <=> (S)-Malate. Reaction R00342 (mdh), as in step 10 of module M00009.
(8) (S)-Malate => L-Malyl-CoA. ATP + (S)-Malate + CoA <=> ADP + Orthophosphate + L-Malyl-CoA (R01256, EC 6.2.1.9). Catalysed by malate-CoA ligase subunit alpha: mtkB (MEALZ_3215); malate-CoA ligase subunit beta: mtkA (MEALZ_3216).
(9) L-Malyl-CoA <=> Glyoxylate. L-Malyl-CoA <=> Acetyl-CoA + Glyoxylate (R00473, EC 4.1.3.24). Catalysed by malyl-CoA/(S)-citramalyl-CoA lyase: mclA1 (MEALZ_3217).
(10) Glyoxylate => Glycine. Reaction R00588 (sgaA), as in step 2 of module M00346.

## Photorespiration (module M00532, partly present)
(1) D-Ribulose 1,5-bisphosphate => 2-Phosphoglycolate + 3-Phospho-D-glycerate. Reaction R03140. No gene is listed for this step.
(2) 2-Phosphoglycolate => Glycolate. Reaction R01334. No gene is listed for this step.
(3) Glycolate + Oxygen => Glyoxylate + Hydrogen peroxide. Reaction R00475. No gene is listed for this step.
(4) Hydrogen peroxide => Oxygen. 2 Hydrogen peroxide <=> Oxygen + 2 H2O (R00009, EC 1.11.1.6). Catalysed by catalase: katE (MEALZ_2565).
(5) From the product of step 3: Glyoxylate + L-Glutamate => 2-Oxoglutarate + Glycine. Glycine + 2-Oxoglutarate <=> Glyoxylate + L-Glutamate (R00372, EC 2.6.1.44). Catalysed by alanine-glyoxylate transaminase / serine-glyoxylate transaminase / serine-pyruvate transaminase: sgaA.
* Alternative to step 5: Glyoxylate => Glycine. L-Alanine + Glyoxylate <=> Pyruvate + Glycine (R00369, EC 2.6.1.44). Catalysed by alanine-glyoxylate transaminase / serine-glyoxylate transaminase / serine-pyruvate transaminase: sgaA.
(6) Glycine => L-Serine. Reaction R00945 (glyA), as in step 1 of module M00346.
(7) L-Serine + Glyoxylate => Hydroxypyruvate + Glycine. Reaction R00588 (sgaA), as in step 2 of module M00346.
(8) Hydroxypyruvate => D-Glycerate. Reaction R01388 or R01392. No gene is listed for this step.
(9) D-Glycerate => 3-Phospho-D-glycerate. Reaction R01514. No gene is listed for this step.
(10) From the product of step 7: Glycine => Ammonia. Reaction R01221 (gcvP, pdhD, odhL, gcvT, gcvH), as in step 4 of module M00621.

## Further reactions
* Acetyl-CoA => Malonyl-CoA. ATP + Acetyl-CoA + HCO3- <=> ADP + Orthophosphate + Malonyl-CoA (R00742, EC 6.4.1.2). Catalysed by acetyl-CoA carboxylase, biotin carboxylase subunit: accC (MEALZ_2298); acetyl-CoA carboxylase carboxyl transferase subunit alpha: accA (MEALZ_3462); acetyl-CoA carboxylase carboxyl transferase subunit beta: accD (MEALZ_1485); acetyl-CoA carboxylase biotin carboxyl carrier protein: accB (MEALZ_2297).
* Propanoyl-CoA <=> L-erythro-3-Methylmalyl-CoA. Propanoyl-CoA + Glyoxylate <=> L-erythro-3-Methylmalyl-CoA (R00934, EC 4.1.3.24). Catalysed by malyl-CoA/(S)-citramalyl-CoA lyase: mclA1.
* (3S)-Citramalyl-CoA <=> Acetyl-CoA + Pyruvate (R00237, EC 4.1.3.25). Catalysed by malyl-CoA/(S)-citramalyl-CoA lyase: mclA1.
* (S)-3-Hydroxybutanoyl-CoA <=> Acetoacetyl-CoA. (S)-3-Hydroxybutanoyl-CoA + NAD+ <=> Acetoacetyl-CoA + NADH + H+ (R01975, EC 1.1.1.35). Catalysed by 3-hydroxyacyl-CoA dehydrogenase: MEALZ_0453.
* alpha-D-Glucose => alpha-D-Glucose 6-phosphate. ATP + alpha-D-Glucose <=> ADP + alpha-D-Glucose 6-phosphate (R01786, EC 2.7.1.2). Catalysed by glucokinase: MEALZ_0701.
* (S)-Malate <=> Pyruvate. (S)-Malate + NAD+ <=> Pyruvate + CO2 + NADH + H+ (R00214, EC 1.1.1.38). Catalysed by malate dehydrogenase (oxaloacetate-decarboxylating): sfcA (MEALZ_1122).
* CO2 <=> Formylmethanofuran. Formylmethanofuran + 2 Oxidized ferredoxin + H2O <=> Methanofuran + 2 Reduced ferredoxin + CO2 + 2 H+ (R03015, EC 1.2.7.12). Catalysed by formylmethanofuran dehydrogenase subunit A: MEALZ_0829, fhcA (MEALZ_1263); formylmethanofuran dehydrogenase subunit B: MEALZ_1262; formylmethanofuran dehydrogenase subunit C: MEALZ_1270.
* Formylmethanofuran => 5-Formyl-5,6,7,8-tetrahydromethanopterin. Formylmethanofuran + 5,6,7,8-Tetrahydromethanopterin <=> Methanofuran + 5-Formyl-5,6,7,8-tetrahydromethanopterin (R03390, EC 2.3.1.101). Catalysed by formylmethanofuran--tetrahydromethanopterin N-formyltransferase: ffsA (MEALZ_1269).
* 5-Formyl-5,6,7,8-tetrahydromethanopterin <=> 5,10-Methenyltetrahydromethanopterin. 5,10-Methenyltetrahydromethanopterin + H2O <=> 5-Formyl-5,6,7,8-tetrahydromethanopterin + H+ (R03464, EC 3.5.4.27). Catalysed by methenyltetrahydromethanopterin cyclohydrolase: mch (MEALZ_2425).
* Acetate => Acetyl-CoA. ATP + Acetate + CoA <=> AMP + Diphosphate + Acetyl-CoA (R00235, EC 6.2.1.1). Catalysed by acetyl-CoA synthetase: acsA (MEALZ_2864).
* CO2 <=> CO. CO + H2O + 2 Oxidized ferredoxin <=> CO2 + 2 Reduced ferredoxin + 2 H+ (R07157, EC 1.2.7.4). Catalysed by anaerobic carbon-monoxide dehydrogenase iron sulfur subunit: Iron-sulfur cluster-binding protein (MEALZ_0764).
* Formate + Tetrahydrofolate => 10-Formyltetrahydrofolate. Tetrahydrofolate + Formate + ATP <=> ADP + Orthophosphate + 10-Formyltetrahydrofolate (R00943, EC 6.3.4.3). Catalysed by formate--tetrahydrofolate ligase: ftfL (MEALZ_3224).
* 10-Formyltetrahydrofolate => 5,10-Methenyltetrahydrofolate. 5,10-Methenyltetrahydrofolate + H2O <=> 10-Formyltetrahydrofolate + H+ (R01655, EC 3.5.4.9). Catalysed by methylenetetrahydrofolate dehydrogenase (NADP+) / methenyltetrahydrofolate cyclohydrolase: folD (MEALZ_1417); methenyltetrahydrofolate cyclohydrolase: fchA (MEALZ_3491).
* 5,10-Methenyltetrahydrofolate => 5,10-Methylenetetrahydrofolate. 5,10-Methylenetetrahydrofolate + NADP+ <=> 5,10-Methenyltetrahydrofolate + NADPH (R01220, EC 1.5.1.5). Catalysed by methylenetetrahydrofolate dehydrogenase (NADP+) / methenyltetrahydrofolate cyclohydrolase: folD.
* 5,10-Methylenetetrahydrofolate => 5-Methyltetrahydrofolate. 5-Methyltetrahydrofolate + NAD+ <=> 5,10-Methylenetetrahydrofolate + NADH + H+ (R07168, EC 1.5.1.54). Catalysed by methylenetetrahydrofolate reductase (NADH): metF (MEALZ_0095).
* Trimethylamine => 2-(Methylthio)ethanesulfonate. Trimethylamine + Coenzyme M <=> 2-(Methylthio)ethanesulfonate + Dimethylamine (R09124, EC 2.1.1.247, 2.1.1.250). Catalysed by trimethylamine corrinoid protein: conserved protein of unknown function (MEALZ_1443).
* D-Ribose 5-phosphate <=> 5-Phospho-alpha-D-ribose 1-diphosphate. ATP + D-Ribose 5-phosphate <=> AMP + 5-Phospho-alpha-D-ribose 1-diphosphate (R01049, EC 2.7.6.1). Catalysed by ribose-phosphate pyrophosphokinase: MEALZ_3129, prs (MEALZ_3369).
* (Z)-But-2-ene-1,2,3-tricarboxylate <=> (2S,3R)-3-Hydroxybutane-1,2,3-tricarboxylate. (2S,3R)-3-Hydroxybutane-1,2,3-tricarboxylate <=> (Z)-But-2-ene-1,2,3-tricarboxylate + H2O (R04425, EC 4.2.1.99). Catalysed by aconitate hydratase 2 / 2-methylisocitrate dehydratase: acnB; aconitate hydratase A / 2-methylisocitrate dehydratase: acnA.
* D-Glyceraldehyde => D-Glycerate. D-Glyceraldehyde + H2O + Oxidized ferredoxin <=> D-Glycerate + H+ + Reduced ferredoxin (R08571, EC 1.2.7.5). Catalysed by aldehyde:ferredoxin oxidoreductase: aor (MEALZ_0765).
* 2-Oxoglutarate => Succinyl-CoA. 2-Oxoglutarate + CoA + NAD+ <=> Succinyl-CoA + CO2 + NADH + H+ (R08549, EC 1.2.1.105). Catalysed by 2-oxoglutarate dehydrogenase E1 component: sucA; dihydrolipoyl dehydrogenase: pdhD, odhL; 2-oxoglutarate dehydrogenase E2 component (dihydrolipoamide succinyltransferase): sucB.
* alpha-D-Glucose 6-phosphate <=> beta-D-Fructose 6-phosphate (R02740, EC 5.3.1.9). Catalysed by glucose-6-phosphate isomerase: pgi.
* L-Serine => Ammonia + Pyruvate. L-Serine <=> Pyruvate + Ammonia (R00220, EC 4.3.1.17, 4.3.1.19). Catalysed by L-serine dehydratase: sdaB (MEALZ_1216); threonine dehydratase: ilvA (MEALZ_3435).
* Formylmethanofuran => Formate. Formylmethanofuran + H2O <=> Formate + Methanofuran (R08060, EC 1.2.7.12). Catalysed by formylmethanofuran dehydrogenase subunit A: MEALZ_0829, fhcA; formylmethanofuran dehydrogenase subunit B: MEALZ_1262; formylmethanofuran dehydrogenase subunit C: MEALZ_1270.
* Formate => CO2. Formate + NAD+ <=> H+ + CO2 + NADH (R00519, EC 1.17.1.9). Catalysed by formate dehydrogenase major subunit: fdsA (MEALZ_0217), fdh1A (MEALZ_1882); formate dehydrogenase subunit delta: fdsD (MEALZ_0215); formate dehydrogenase beta subunit: fdh1B (MEALZ_1883).
* 5,10-Methylenetetrahydromethanopterin => 5,10-Methenyltetrahydromethanopterin. 5,10-Methylenetetrahydromethanopterin + NADP+ <=> 5,10-Methenyltetrahydromethanopterin + NADPH (R08059, EC 1.5.1.-). Catalysed by methylene-tetrahydromethanopterin dehydrogenase: mtdB (MEALZ_1371), mtdB (MEALZ_1372).
* D-Gluconic acid => 6-Phospho-D-gluconate. ATP + D-Gluconic acid <=> ADP + 6-Phospho-D-gluconate (R01737, EC 2.7.1.12). Catalysed by gluconokinase: gntK (MEALZ_1692).
* Formaldehyde => 5,10-Methylenetetrahydromethanopterin. 5,6,7,8-Tetrahydromethanopterin + Formaldehyde <=> 5,10-Methylenetetrahydromethanopterin + H2O (R08058, EC 4.2.1.147). Catalysed by 5,6,7,8-tetrahydromethanopterin hydro-lyase: fae2 (MEALZ_0850), fae (MEALZ_1456), fae (MEALZ_2428).
* Formamide => Formate + Ammonia. Formamide + H2O <=> Formate + Ammonia (R00524, EC 3.5.1.49). Catalysed by formamidase: fmdA (MEALZ_1748).
* Links beta-D-Glucose and D-Glucono-1,5-lactone. beta-D-Glucose + NAD+ <=> D-Glucono-1,5-lactone + NADH + H+ (R01520, EC 1.1.1.47). Catalysed by glucose 1-dehydrogenase: gdhI (MEALZ_1699).
* Links beta-D-Glucose and D-Glucono-1,5-lactone. beta-D-Glucose + NADP+ <=> D-Glucono-1,5-lactone + NADPH + H+ (R01521, EC 1.1.1.47). Catalysed by glucose 1-dehydrogenase: gdhI.

## Modules complete in this genome
* Serine biosynthesis, glycerate-3P => serine (M00020)
* Cysteine biosynthesis, serine => cysteine (M00021)
* Citrate cycle, first carbon oxidation, oxaloacetate => 2-oxoglutarate (M00010)
* Citrate cycle, second carbon oxidation, 2-oxoglutarate => oxaloacetate (M00011)
* Glycolysis, core module involving three-carbon compounds (M00002)
* Pentose phosphate pathway (Pentose phosphate cycle) (M00004)
* PRPP biosynthesis, ribose-5P => PRPP (M00005)
* Pentose phosphate pathway, oxidative phase, glucose-6P => ribulose-5P (M00006)
* Pentose phosphate pathway, non-oxidative phase, fructose-6P => ribose-5P (M00007)
* Entner-Doudoroff pathway, glucose-6P => glyceraldehyde-3P + pyruvate (M00008)
* Citrate cycle (TCA cycle, Krebs cycle) (M00009)
* Glycine cleavage system (M00621)
* Phosphate acetyltransferase-acetate kinase pathway, acetyl-CoA => acetate (M00579)
* Pentose phosphate pathway, archaea, fructose-6P => ribose-5P (M00580)
* Methane oxidation, methanotroph, methane => formaldehyde (M00174)
* Pyruvate oxidation, pyruvate => acetyl-CoA (M00307)
